Cardiolipin Biosynthesis CL(16:0/16:0/18:1(11Z)/18:1(9Z)) (SMP0092459, PW093480)

Organism: Rattus norvegicus
Category: Metabolic

Summary:
Cardiolipin (CL) is an important component of the inner mitochondrial membrane where it constitutes about 20% of the total lipid composition. It is essential for the optimal function of numerous enzymes that are involved in mitochondrial energy metabolism (Wikipedia). Cardiolipin biosynthesis occurs mainly in the mitochondria, but there also exists an alternative synthesis route for CDP-diacylglycerol that takes place in the endoplasmic reticulum. This second route may supplement this pathway. All membrane-localized enzymes are coloured dark green in the image. First, dihydroxyacetone phosphate (or glycerone phosphate) from glycolysis is used by the cytosolic enzyme glycerol-3-phosphate dehydrogenase [NAD(+)] to synthesize sn-glycerol 3-phosphate. Second, the mitochondrial outer membrane enzyme glycerol-3-phosphate acyltransferase esterifies an acyl-group to the sn-1 position of sn-glycerol 3-phosphate to form 1-acyl-sn-glycerol 3-phosphate (lysophosphatidic acid or LPA). Third, the enzyme 1-acyl-sn-glycerol-3-phosphate acyltransferase converts LPA into phosphatidic acid (PA or 1,2-diacyl-sn-glycerol 3-phosphate) by esterifying an acyl-group to the sn-2 position of the glycerol backbone. PA is then transferred to the inner mitochondrial membrane to continue cardiolipin synthesis. Fourth, magnesium-dependent phosphatidate cytidylyltransferase catalyzes the conversion of PA into CDP-diacylglycerol. Fifth, CDP-diacylglycerol--glycerol-3-phosphate 3-phosphatidyltransferase synthesizes phosphatidylglycerophosphate (PGP). Sixth, phosphatidylglycerophosphatase and protein-tyrosine phosphatase dephosphorylates PGP to form phosphatidylglycerol (PG). Last, cardiolipin synthase catalyzes the synthesis of cardiolipin by transferring a phosphatidyl group from a second CDP-diacylglycerol to PG. It requires a divalent metal cation cofactor.

Reactions:
1. NADH + Dihydroxyacetone phosphate + Hydrogen Ion => NAD + Glycerol 3-phosphate; enzyme: Glycerol-3-phosphate dehydrogenase [NAD(+)], cytoplasmic (Gpd1l)
2. Palmityl-CoA + Glycerol 3-phosphate => Coenzyme A + LPA(16:0/0:0); enzyme: Glycerol-3-phosphate acyltransferase 2, mitochondrial (Gpat2)
3. Palmityl-CoA + LPA(16:0/0:0) => Coenzyme A + PA(16:0/16:0); enzyme: 1-acylglycerol-3-phosphate O-acyltransferase 1
4. Transport: PA(16:0/16:0) [Mitochondrial Outer Membrane] => PA(16:0/16:0) [Mitochondrial Inner Membrane]
5. Cytidine triphosphate + PA(16:0/16:0) => Pyrophosphate + CDP-DG(16:0/16:0); enzyme: Phosphatidate cytidylyltransferase (Cds2); EC 2.7.7.41
6. Glycerol 3-phosphate + CDP-DG(16:0/16:0) => Cytidine monophosphate + PGP(16:0/16:0); enzyme: CDP-diacylglycerol--glycerol-3-phosphate 3-phosphatidyltransferase (Pgs1); EC 2.7.8.5
7. Water + PGP(16:0/16:0) => PG(16:0/16:0) + Phosphate; enzyme: Phosphatidylglycerophosphatase and protein-tyrosine phosphatase 1 (Ptpmt1)
8. PG(16:0/16:0) + CDP-DG(18:1(11Z)/18:1(9Z)) => Cytidine monophosphate + CL(16:0/16:0/18:1(11Z)/18:1(9Z)); enzyme: Cardiolipin synthase (CMP-forming) (Crls1)

Linked pathways:
Glycolysis via Dihydroxyacetone phosphate

Proteins:
Phosphatidate cytidylyltransferase (Cds2, G3V8W2); Phosphatidylglycerophosphatase and protein-tyrosine phosphatase 1 (Ptpmt1, G3V7B6); CDP-diacylglycerol--glycerol-3-phosphate 3-phosphatidyltransferase (Pgs1, D4A5W8); Cardiolipin synthase (CMP-forming) (Crls1, Q5U2V5); Glycerol-3-phosphate dehydrogenase [NAD(+)] (Gpd1l, D3ZAP9); Glycerol-3-phosphate acyltransferase 2, mitochondrial (Gpat2, D3ZI76); 1-acylglycerol-3-phosphate O-acyltransferase 1

Metabolites:
CDP-DG(16:0/16:0); CDP-DG(18:1(11Z)/18:1(9Z)); CL(16:0/16:0/18:1(11Z)/18:1(9Z)); Coenzyme A; Cytidine monophosphate; Cytidine triphosphate; Dihydroxyacetone phosphate; Glycerol 3-phosphate; Hydrogen Ion; LPA(16:0/0:0); NAD; NADH; PA(16:0/16:0); PG(16:0/16:0); PGP(16:0/16:0); Palmityl-CoA; Phosphate; Pyrophosphate; Water